Coenzyme A Biosynthesis in Anaplasma marginale str. St. Maries
Subsystem of Anaplasma marginale str. St. Maries SEED model (ModelSEED/ProjectNotebooks), a genome-scale metabolic model of Anaplasma marginale str. St. Maries. It holds 9 reactions and 8 genes.

reaction | equation | compartment | EC | gene rule | PMID
rxn01791: (R)-Pantoate:beta-alanine ligase (AMP-forming) | ATP + beta-Alanine + Pantoate -> PPi + AMP + PAN | cytosol | 6.3.2.1 | peg.776 | -
rxn12510: ATP:pantothenate 4'-phosphotransferase | ATP + PAN <-> ADP + 4-phosphopantothenate | cytosol | 2.7.1.33 | peg.367 | -
rxn12512: (R)-4'-Phosphopantothenate:L-cysteine ligase | ATP + L-Cysteine + 4-phosphopantothenate -> PPi + AMP + (R)-4'-Phosphopantothenoyl-L-cysteine | cytosol | 6.3.2.5 | peg.577 or peg.673 | -
rxn02341: N-[(R)-4'-Phosphopantothenoyl]-L-cysteine carboxy-lyase | H+ + (R)-4'-Phosphopantothenoyl-L-cysteine -> CO2 + Phosphopantetheine | cytosol | 4.1.1.36 | peg.577 or peg.673 | -
rxn02175: ATP:pantetheine-4'-phosphate adenylyltransferase | ATP + Phosphopantetheine <-> PPi + Dephospho-CoA | cytosol | 2.7.7.3 | peg.555 | -
rxn00100: ATP:dephospho-CoA 3'-phosphotransferase | ATP + Dephospho-CoA -> ADP + CoA | cytosol | 2.7.1.24 | peg.443 | -
rxn09177: phosphopantothenate-cysteine ligase | CTP + L-Cysteine + 4-phosphopantothenate -> PPi + CMP + (R)-4'-Phosphopantothenoyl-L-cysteine | cytosol | 6.3.2.5 | peg.577 or peg.673 | -
rxn01790: (R)-Pantoate:NADP+ 2-oxidoreductase | NADP + Pantoate <-> NADPH + H+ + 2-Dehydropantoate | cytosol | 1.1.1.169 | peg.931 | -
rxn00912: 5,10-Methylenetetrahydrofolate:3-methyl-2-oxobutanoate | H2O + 3-Methyl-2-oxobutanoate + 5-10-Methylenetetrahydrofolate <-> Tetrahydrofolate + 2-Dehydropantoate | cytosol | 2.1.2.11 | peg.175 | -

Genes: peg.443, peg.577, peg.673, peg.776, peg.367, peg.555, peg.931, peg.175